A KEGG organism pathway
Organism: Capnocytophaga sp. FDAARGOS_737 (Prokaryotes > Bacteria > Bacteroidota > Capnocytophaga)
Projected from a reference pathway through KEGG orthologs, so not all of it need apply to this organism.
Only part of this genome's gene assignments is listed here.

Reactions
O-1-Alk-1-enyl-2-acyl-sn-glycero-3-phosphoethanolamine => 1-(1-Alkenyl)-sn-glycero-3-phosphoethanolamine. O-1-Alk-1-enyl-2-acyl-sn-glycero-3-phosphoethanolamine + H2O <=> 1-(1-Alkenyl)-sn-glycero-3-phosphoethanolamine + Carboxylate (R07379, EC 3.1.1.4). Catalysed by phospholipase A1/A2: FOC45_06470.
1-Radyl-2-acyl-sn-glycero-3-phosphocholine => 1-Organyl-2-lyso-sn-glycero-3-phosphocholine. 1-Radyl-2-acyl-sn-glycero-3-phosphocholine + H2O <=> 1-Organyl-2-lyso-sn-glycero-3-phosphocholine + Carboxylate (R07387, EC 3.1.1.4). Catalysed by phospholipase A1/A2: FOC45_06470.

Name of this pathway: Ether lipid metabolism - Capnocytophaga sp. FDAARGOS_737
KEGG pathway capf00565
Class: Metabolism > Lipid metabolism
